One subsystem of Vibrio cholerae O395 (ModelSEED/ProjectNotebooks), a genome-scale metabolic model of Vibrio cholerae O395: 3 reactions and 4 genes.
The model file names no subsystems; reactions are grouped by the subsystem or pathway that their identifiers have in BiGG, VMH, KEGG or MetaCyc, so a group may be only a fragment of its pathway.

reaction | equation | compartment | EC | gene rule | PMID
D-Fructose-1,6-bisphosphate D-glyceraldehyde-3-phosphate-lyase | D-fructose-1,6-bisphosphate <=> Glyceraldehyde3-phosphate + Glycerone-phosphate | cytosol | 4.1.2.13 | peg_894 | -
ATP:D-fructose-6-phosphate 1-phosphotransferase | D-fructose-6-phosphate + ATP <=> D-fructose-1,6-bisphosphate + ADP | cytosol | 2.7.1.11 | peg_2837 | -
D-Fructose-1,6-bisphosphate 1-phosphohydrolase | H2O + D-fructose-1,6-bisphosphate => H+ + D-fructose-6-phosphate + Phosphate | cytosol | 3.1.3.11 | peg_2707 or peg_2836 | -

Subsystem: Methane metabolism